One subsystem of Shewanella_oneidensis_MR-1_SEED_model (yw595/SEED), a genome-scale metabolic model of Shewanella oneidensis: 6 reactions and 3 genes.

1. adenosylcobyric acid:(R)-1-aminopropan-2-ol ligase (ADP-forming), EC 6.3.1.10
   ATP + 1-Aminopropan-2-ol + Adenosylcobyric acid <-> ADP + Phosphate + H+ + Adenosyl cobinamide  (cytosol)
   Genes: peg.1224

2. Adenosyl cobinamide kinase, EC 2.7.1.156
   ATP + Adenosyl cobinamide <-> ADP + H+ + Adenosyl cobinamide phosphate  (cytosol)
   Genes: peg.966

3. adenosylcobyric acid:(R)-1-aminopropan-2-yl phosphate ligase, EC 6.3.1.10
   ATP + (R)-1-Aminopropan-2-yl phosphate + Adenosylcobyric acid <-> ADP + Phosphate + 2 H+ + Adenosyl cobinamide phosphate  (cytosol)
   Genes: peg.1224

4. rxn04413, EC 2.7.1.156
   GTP + Adenosyl cobinamide <-> GDP + H+ + Adenosyl cobinamide phosphate  (cytosol)
   Genes: peg.966

5. ATP:cobinamide Cobeta-adenosyltransferase, EC 2.5.1.17
   ATP + Cobinamide <-> Triphosphate + Adenosyl cobinamide  (cytosol)
   Genes: peg.968

6. cob(I)alamin adenosyltransferase, EC 2.5.1.17
   ATP + Cbl <-> Calomide + Triphosphate  (cytosol)
   Genes: peg.968

Subsystem: Coenzyme B12 biosynthesis